SRR9275330.asm1 (Gibbons-Lab/2021_microbiome_course_data): Galactose metabolism
Organism: an organism or community that the file does not name
3 reactions and 2 genes.
The model file names no subsystems; reactions are grouped by the subsystem or pathway that their identifiers have in BiGG, VMH, KEGG or MetaCyc, so a group may be only a fragment of its pathway.

reaction | equation | compartment | EC | gene rule | PMID
GAL6PI: Galactose-6-phosphate isomerase | D-Galactose 6-phosphate <=> D-Tagatose 6-phosphate | cytosol | - | - | -
GALT: Galactose 1 phosphate uridylyltransferase | Alpha-D-Galactose 1-phosphate + H+ + UTP <=> Diphosphate + UDPgalactose | cytosol | 2.7.7.10, 2.7.7.64 | k141_36_127 | -
RAFGH: Raffinose galactohydrolase | H2O + Raffinose => D-Galactose + Sucrose | cytosol | 3.2.1.22 | k141_33_9 | -

Genes: k141_36_127, k141_33_9